One subsystem of Clostridium difficile 630 (csbl/Jenior_CdifficileGENRE_2021), a genome-scale metabolic model of Clostridioides difficile 630: 3 reactions and 2 genes.
The model file names no subsystems; reactions are grouped by the subsystem or pathway that their identifiers have in BiGG, VMH, KEGG or MetaCyc, so a group may be only a fragment of its pathway.

reaction | equation | compartment | EC | gene rule | PMID
(S)-3-Hydroxybutanoyl-CoA:NADP+ oxidoreductase | NADP + (S)-3-Hydroxybutyryl-CoA <=> NADPH + H+ + Acetoacetyl-CoA | cytosol | 1.1.1.157 | 272563.8.peg.1110 or 272563.8.peg.1110 | -
2-hydroxymuconic semialdehyde hydrolase | H2O + 4-Carboxy-2-hydroxymuconate semialdehyde <=> Formate + H+ + 4-Methylene-2-oxoglutarate | cytosol | 3.7.1.- | 272563.8.peg.3588 | -
6-oxocyclohex-1-ene-1-carbonyl-CoA hydrolase (decyclizing) | 2 H2O + 6-Ketoxycyclohex-1-ene-1-carboxyl-CoA <=> H+ + 3-Hydroxypimelyl-CoA | cytosol | 3.7.1.-, 3.7.1.21 | 272563.8.peg.3588 | -

Genes: 272563.8.peg.1110, 272563.8.peg.3588

Subsystem: Benzoate degradation